Cardiolipin Biosynthesis CL(a-13:0/14:0/a-17:0/i-22:0) (SMP0230731)

Organism: Homo sapiens
Category: Metabolite Pathway / Metabolic

Description:
Cardiolipin (CL) is an important component of the inner mitochondrial membrane where it constitutes about 20% of the total lipid composition. It is essential for the optimal function of numerous enzymes that are involved in mitochondrial energy metabolism (Wikipedia). Cardiolipin biosynthesis occurs mainly in the mitochondria, but there also exists an alternative synthesis route for CDP-diacylglycerol that takes place in the endoplasmic reticulum. This second route may supplement this pathway. All membrane-localized enzymes are coloured dark green in the image. First, dihydroxyacetone phosphate (or glycerone phosphate) from glycolysis is used by the cytosolic enzyme glycerol-3-phosphate dehydrogenase [NAD(+)] to synthesize sn-glycerol 3-phosphate. Second, the mitochondrial outer membrane enzyme glycerol-3-phosphate acyltransferase esterifies an acyl-group to the sn-1 position of sn-glycerol 3-phosphate to form 1-acyl-sn-glycerol 3-phosphate (lysophosphatidic acid or LPA). Third, the enzyme 1-acyl-sn-glycerol-3-phosphate acyltransferase converts LPA into phosphatidic acid (PA or 1,2-diacyl-sn-glycerol 3-phosphate) by esterifying an acyl-group to the sn-2 position of the glycerol backbone. PA is then transferred to the inner mitochondrial membrane to continue cardiolipin synthesis. Fourth, magnesium-dependent phosphatidate cytidylyltransferase catalyzes the conversion of PA into CDP-diacylglycerol. Fifth, CDP-diacylglycerol--glycerol-3-phosphate 3-phosphatidyltransferase synthesizes phosphatidylglycerophosphate (PGP). Sixth, phosphatidylglycerophosphatase and protein-tyrosine phosphatase dephosphorylates PGP to form phosphatidylglycerol (PG). Last, cardiolipin synthase catalyzes the synthesis of cardiolipin by transferring a phosphatidyl group from a second CDP-diacylglycerol to PG. It requires a divalent metal cation cofactor.

Reactions among these elements:
1. Dihydroxyacetone phosphate + NADH => Glycerol 3-phosphate + NAD; catalyst: Glycerol-3-phosphate dehydrogenase [NAD(+)], cytoplasmic (GPD1)
2. Anteisotridecanoyl-CoA + Glycerol 3-phosphate => Coenzyme A + LysoPA(a-13:0/0:0); catalyst: Glycerol-3-phosphate acyltransferase (GPAM)

Proteins:
Glycerol-3-phosphate dehydrogenase [NAD(+)], cytoplasmic (GPD1, P21695); 1-Acyl-sn-glycerol-3-phosphate acyltransferase epsilon (AGPAT5, Q9NUQ2); Phosphatidate cytidylyltransferase 2 (CDS2, O95674); CDP-diacylglycerol--glycerol-3-phosphate 3-phosphatidyltransferase, mitochondrial (PGS1, Q32NB8); Phosphatidylglycerophosphatase and protein-tyrosine phosphatase 1 (PTPMT1, Q8WUK0); Cardiolipin synthase (CRLS1, Q9UJA2); Glycerol-3-phosphate acyltransferase

Genes in the diagram:
GPAM

Metabolites:
Anteisotridecanoyl-CoA; CDP-DG(a-17:0/i-22:0); Coenzyme A; Cytidine monophosphate; Cytidine triphosphate; Dihydroxyacetone phosphate; Glycerol 3-phosphate; Hydrogen Ion; LysoPA(a-13:0/0:0); NAD; NADH; PG(16:0/16:0); Phosphate; Pyrophosphate; Tetradecanoyl-CoA ; Water

References:
PMID 16678169, PMID 21173190, PMID 22409430, PMID 16460752, PMID 24549054, PMID 7772607, PMID 14702039, PMID 17974005